Terpenoid backbone biosynthesis in Staphylococcus warneri
Subsystem of Staphylococcus_warneri (ChildrenGutMicrobialGEMs), a genome-scale metabolic model of Staphylococcus warneri. It holds 10 reactions.

- ATP + 4--cytidine5-diphospho-2-C-methyl-D-erythritol <=> ADP + 2-phospho-4--cytidine5-diphospho-2-C-methyl-D-erythritol in the cytosol. ATP: 4-(Cytidine 5'-diphospho)-2-C-methyl-D-erythritol (EC 2.7.1.148), no gene assigned.
- 2 H+ + 2 NADPH + HMG-CoA => CoA + 2 NADP + Mevalonic acid in the cytosol. Mevalonate NADP oxidoreductase CoA acylating (EC 1.1.1.34), encoded by unknown gene.
- ATP + Mevalonic acid <=> ADP + 5-phosphomevalonate in the cytosol. ATP:(R)-mevalonate 5-phosphotransferase (EC 2.7.1.36), no gene assigned.
- ATP + 5-phosphomevalonate <=> ADP + 5-diphosphomevalonate in the cytosol. ATP:(R)-5-phosphomevalonate phosphotransferase (EC 2.7.4.2), no gene assigned.
- ATP + 5-diphosphomevalonate => ADP + Phosphate + CO2 + Isopentenyldiphosphate in the cytosol. ATP:(R)-5-diphosphomevalonate carboxy-lyase (dehydrating) (EC 4.1.1.33), no gene assigned.
- Isopentenyldiphosphate + Farnesyldiphosphate => PPi + Geranylgeranyl diphosphate in the cytosol. trans,trans-Farnesyl-diphosphate:isopentenyl-diphosphate (EC 2.5.1.29), no gene assigned.
- Isopentenyldiphosphate <=> DMAPP in the cytosol. Isopentenyl-diphosphate delta3-delta2-isomerase (EC 5.3.3.2), no gene assigned.
- Isopentenyldiphosphate + DMAPP => PPi + Geranyldiphosphate in the cytosol. Dimethylallyl-diphosphate:isopentenyl-diphosphate (EC 2.5.1.1), encoded by unknown gene.
- Isopentenyldiphosphate + Geranyldiphosphate => PPi + Farnesyldiphosphate in the cytosol. Geranyl-diphosphate:isopentenyl-diphosphate geranyltrans-transferase (EC 2.5.1.1), encoded by unknown gene.
- 7 Isopentenyldiphosphate + Farnesyldiphosphate => 7 PPi + all trans Decaprenyl diphosphate in the cytosol. decaprenyl synthase (EC 2.5.1.91), encoded by unknown gene.